One subsystem of blankName (saracardoso/Metabolic_Models), a genome-scale metabolic model of Homo sapiens: 572 reactions and 55 genes (part 3 of 4).

280. glucuronidation of 4-OH-midazolam in enterocytes
   UDP-glucuronate + 4-OH-midazolam => H+ + UDP + 4-OH-midazolam-glucuronide  (endoplasmic reticulum)
   Genes: UGT2B4 or UGT2B7 or UGT1A4
   Evidence: PMID 8689807, 3196361, 8185679, 18256203, 17998299 Closed in the default model.

281. 4HMDGLUCitr
   4-OH-midazolam-glucuronide [endoplasmic reticulum] => 4-OH-midazolam-glucuronide [cytosol] Closed in the default model.

282. oxidation of midazolam to 4-OH-midazolam in hepatocytes, EC 1.14.13.-, 1.14.14.1
   H+ + NADPH + O2 + Midazolam => H2O + NADP+ + 4-OH-midazolam  (endoplasmic reticulum)
   Genes: CYP3A5 or CYP3A4
   Evidence: PMID 8689807, 3196361, 8185679, 18256203, 17635335 Closed in the default model.

283. 4OHMDZitr
   4-OH-midazolam [endoplasmic reticulum] => 4-OH-midazolam [cytosol] Closed in the default model.

284. efflux of 4-OH-midazolam into hepatic vein
   4-OH-midazolam [cytosol] => 4-OH-midazolam [extracellular]
   Evidence: PMID 18256203, 7199324 Closed in the default model.

285. oxidation of triol metabolite to 3-keto-5,6,-dihydroxy-pravastatin in hepatocytes, EC 1.14.13.-
   H+ + NADPH + O2 + triol metabolite of pravastatin => 2 H2O + NADP+ + 3-keto-5,6,-dihydroxy-pravastatin  (endoplasmic reticulum)
   Genes: CYP3A4
   Evidence: PMID 9929499, 1680649, 9804052, 11192474 Closed in the default model.

286. 56DHPVSitr
   3-keto-5,6,-dihydroxy-pravastatin [endoplasmic reticulum] => 3-keto-5,6,-dihydroxy-pravastatin [cytosol] Closed in the default model.

287. efflux of 3-keto-5,6,-dihydroxy-pravastatin into bile
   ATP [cytosol] + H2O [cytosol] + 3-keto-5,6,-dihydroxy-pravastatin [cytosol] => ADP [cytosol] + H+ [cytosol] + Pi [cytosol] + 3-keto-5,6,-dihydroxy-pravastatin [extracellular]
   Genes: ABCC2 or ABCB11 or ABCG2
   Evidence: PMID 16714062, 17177112 Closed in the default model.

288. exit of 3-keto-5,6,-dihydroxy-pravastatin into hepatic vein
   3-keto-5,6,-dihydroxy-pravastatin [cytosol] => 3-keto-5,6,-dihydroxy-pravastatin [extracellular]
   Evidence: PMID 1680649, 11192473, 9804052, 16714062, 18563955 Closed in the default model.

289. glucuronidation of 5-hydroxy-fluvastatin
   UDP-glucuronate + 5-hydroxy-fluvastatin => H+ + UDP + 5-hydroxy-fluvastatin-glucuronide  (endoplasmic reticulum)
   Evidence: PMID 8104114 Closed in the default model.

290. oxidation of fluvastatin to 5-hydroxy-fluvastatin in hepatocytes, EC 1.14.13.-, 1.14.14.1
   H+ + NADPH + O2 + fluvastatin => H2O + NADP+ + 5-hydroxy-fluvastatin  (endoplasmic reticulum)
   Genes: CYP2D6 or CYP2C9 or CYP2C8 or CYP3A4
   Evidence: PMID 10064574, 11368292, 8104114, 9804052 Closed in the default model.

291. glucuronidation of 6-hydroxy-fluvastatin
   UDP-glucuronate + 5-hydroxy-fluvastatin => H+ + UDP + 6-hydroxy-fluvastatin-glucuronide  (endoplasmic reticulum)
   Evidence: PMID 8104114 Closed in the default model.

292. 5OHFVSitr
   5-hydroxy-fluvastatin [endoplasmic reticulum] => 5-hydroxy-fluvastatin [cytosol] Closed in the default model.

293. efflux of 5-hydroxy-fluvastatin into bile for excretion into faeces
   ATP [cytosol] + H2O [cytosol] + 5-hydroxy-fluvastatin [cytosol] => ADP [cytosol] + H+ [cytosol] + Pi [cytosol] + 5-hydroxy-fluvastatin [extracellular] Closed in the default model.

294. excretion of 6-alpha-OH-gliclazide into bile
   ATP [cytosol] + H2O [cytosol] + 6-alpha-OH-gliclazide [cytosol] => ADP [cytosol] + H+ [cytosol] + Pi [cytosol] + 6-alpha-OH-gliclazide [extracellular]
   Evidence: PMID 1794262 Closed in the default model.

295. oxidation of gliclazide to 6-alpha-OH-gliclazide in hepatocytes
   H+ + NADPH + O2 + Gliclazide => H2O + NADP+ + 6-alpha-OH-gliclazide  (endoplasmic reticulum)
   Evidence: PMID 18204476, 1794262, 17517049, 8825191, 3984386 Closed in the default model.

296. 6AHGLZitr
   6-alpha-OH-gliclazide [endoplasmic reticulum] => 6-alpha-OH-gliclazide [cytosol] Closed in the default model.

297. excretion of 6-alpha-OH-gliclazide into hepatic vein
   6-alpha-OH-gliclazide [cytosol] => 6-alpha-OH-gliclazide [extracellular]
   Evidence: PMID 8825191 Closed in the default model.

298. excretion of 6-beta-OH-gliclazide into bile
   ATP [cytosol] + H2O [cytosol] + 6-beta-OH-gliclazide [cytosol] => ADP [cytosol] + H+ [cytosol] + Pi [cytosol] + 6-beta-OH-gliclazide [extracellular]
   Evidence: PMID 1794262 Closed in the default model.

299. excretion of 6-beta-OH-gliclazide-glucuronide into bile
   ATP [cytosol] + H2O [cytosol] + 6-beta-OH-gliclazide-glucuronide [cytosol] => ADP [cytosol] + H+ [cytosol] + Pi [cytosol] + 6-beta-OH-gliclazide-glucuronide [extracellular]
   Evidence: PMID 1794262 Closed in the default model.

300. glucuronidation of 6-beta-OH-gliclazide-glucuronide in hepatocytes
   UDP-glucuronate + 6-beta-OH-gliclazide => H+ + UDP + 6-beta-OH-gliclazide-glucuronide  (endoplasmic reticulum)
   Evidence: PMID 3984386 Closed in the default model.

301. 6BHGLZGLCitr
   6-beta-OH-gliclazide-glucuronide [endoplasmic reticulum] => 6-beta-OH-gliclazide-glucuronide [cytosol] Closed in the default model.

302. excretion of 6-beta-OH-gliclazide-glucuronide into hepatic vein
   6-beta-OH-gliclazide-glucuronide [cytosol] => 6-beta-OH-gliclazide-glucuronide [extracellular]
   Evidence: PMID 8825191 Closed in the default model.

303. oxidation of gliclazide to 6-beta-OH-gliclazide in hepatocytes, EC 1.14.13.-, 1.14.14.1
   H+ + NADPH + O2 + Gliclazide => H2O + NADP+ + 6-beta-OH-gliclazide  (endoplasmic reticulum)
   Genes: CYP2D6 or CYP2C9 or CYP2C8 or CYP2C19
   Evidence: PMID 18204476, 1794262, 17517049, 8825191, 3984386 Closed in the default model.

304. 6BHGLZitr
   6-beta-OH-gliclazide [endoplasmic reticulum] => 6-beta-OH-gliclazide [cytosol] Closed in the default model.

305. excretion of 6-beta-OH-gliclazide into hepatic vein
   6-beta-OH-gliclazide [cytosol] => 6-beta-OH-gliclazide [extracellular]
   Evidence: PMID 8825191 Closed in the default model.

306. oxidation of 6-exomethylene simvastatin to 6-beta-hydroxy carboxy simvastatin lactone form, EC 1.14.13.-, 1.14.14.1
   NADPH + 2 O2 + 6'-exomethylene-simvastatin-lactone form => H2O2 + NADP+ + 6'-beta-carboxy-simvastatin-lactone form  (endoplasmic reticulum)
   Genes: CYP2D6 or CYP3A5 or CYP2C8 or CYP3A4
   Evidence: PMID 9321523, 9804052, 1976071, 1971563, 15998357, 9217719, 16388406 Closed in the default model.

307. efflux of 6-epipravastatin into bile
   ATP [cytosol] + H2O [cytosol] + 6-epipravastatin [cytosol] => ADP [cytosol] + H+ [cytosol] + Pi [cytosol] + 6-epipravastatin [extracellular]
   Genes: ABCC2 or ABCB11 or ABCG2
   Evidence: PMID 16714062, 17177112 Closed in the default model.

308. uptake of 6-epi-pravastatin by hepatocytes
   HCO3- [cytosol] + 6-epipravastatin [extracellular] => HCO3- [extracellular] + 6-epipravastatin [cytosol]
   Genes: SLCO1B1 or SLCO2B1
   Evidence: PMID 17177112 Closed in the default model.

309. 6-epi-pravastatin exit into portal blood
   6-epipravastatin [cytosol] => 6-epipravastatin [extracellular]
   Evidence: PMID 11192473 Closed in the default model.

310. isomerization of pravastatin to 6-epi-pravastatin in hepatocytes
   pravastatin => 6-epipravastatin  (cytosol)
   Evidence: PMID 9929499, 1680649, 11192473, 9804052 Closed in the default model.

311. oxidation of 6-exomethylene simvastatin to 6-beta-hydroxy methyl simvastatin, EC 1.14.13.-, 1.14.14.1
   H+ + H2O + NADPH + O2 + 6'-exomethylene-simvastatin-lactone form => H2O2 + NADP+ + 6'-beta-hydroxy-methyl-simvastatin-lactone form  (endoplasmic reticulum)
   Genes: CYP2D6 or CYP3A5 or CYP2C8 or CYP3A4
   Evidence: PMID 9321523, 9804052, 1976071, 1971563, 15998357, 9217719, 16388406 Closed in the default model.

312. conversion of 6-beta-hydroxy simvastatin lactone to acid form, EC 3.1.1.2
   H2O + 6'-beta-hydroxy simvastatin lactone => H+ + 6'-beta-hydroxy simvastatin acid  (cytosol)
   Genes: PON3
   Evidence: PMID 1976071, 9321523 Closed in the default model.

313. efflux of 6-beta-hydroxy simvastatin acid into bile
   ATP [cytosol] + H2O [cytosol] + 6'-beta-hydroxy simvastatin acid [cytosol] => ADP [cytosol] + H+ [cytosol] + Pi [cytosol] + 6'-beta-hydroxy simvastatin acid [extracellular] Closed in the default model.

314. oxidation of simvastatin to 6-beta-hydroxy simvastatin, EC 1.14.13.-, 1.14.14.1
   H+ + NADPH + O2 + simvastatin lactone form => H2O + NADP+ + 6'-beta-hydroxy simvastatin lactone  (endoplasmic reticulum)
   Genes: CYP2D6 or CYP3A5 or CYP2C8 or CYP3A4
   Evidence: PMID 9321523, 9804052, 1976071, 1971563, 15998357, 9217719, 16388406 Closed in the default model.

315. 6HSMVitr
   6'-beta-hydroxy simvastatin lactone [endoplasmic reticulum] => 6'-beta-hydroxy simvastatin lactone [cytosol] Closed in the default model.

316. oxidation of simvastatin to 6-exomethylene lactone form, EC 1.14.13.-, 1.14.14.1
   H+ + NADPH + O2 + simvastatin lactone form => 2 H2O + NADP+ + 6'-exomethylene-simvastatin-lactone form  (endoplasmic reticulum)
   Genes: CYP2D6 or CYP3A5 or CYP2C8 or CYP3A4
   Evidence: PMID 9321523, 9804052, 1976071, 1971563, 15998357, 9217719, 16388406 Closed in the default model.

317. oxidation of fluvastatin to 6-hydroxy-fluvastatin in hepatocytes, EC 1.14.13.-
   H+ + NADPH + O2 + fluvastatin => H2O + NADP+ + 6-hydroxy-fluvastatin  (endoplasmic reticulum)
   Genes: CYP2C9
   Evidence: PMID 10064574, 11368292, 8104114, 9804052 Closed in the default model.

318. excretion of 7-alpha-OH-gliclazide into bile
   ATP [cytosol] + H2O [cytosol] + 7-alpha-OH-gliclazide [cytosol] => ADP [cytosol] + H+ [cytosol] + Pi [cytosol] + 7-alpha-OH-gliclazide [extracellular]
   Evidence: PMID 1794262 Closed in the default model.

319. oxidation of gliclazide to 7-alpha-OH-gliclazide in hepatocytes
   H+ + NADPH + O2 + Gliclazide => H2O + NADP+ + 7-alpha-OH-gliclazide  (endoplasmic reticulum)
   Evidence: PMID 18204476, 1794262, 17517049, 8825191, 3984386 Closed in the default model.

320. 7AHGLZitr
   7-alpha-OH-gliclazide [endoplasmic reticulum] => 7-alpha-OH-gliclazide [cytosol] Closed in the default model.

321. excretion of 7-alpha-OH-gliclazide into hepatic vein
   7-alpha-OH-gliclazide [cytosol] => 7-alpha-OH-gliclazide [extracellular]
   Evidence: PMID 8825191 Closed in the default model.

322. excretion of 7-beta-OH-gliclazide into bile
   ATP [cytosol] + H2O [cytosol] + 7-beta-OH-gliclazide [cytosol] => ADP [cytosol] + H+ [cytosol] + Pi [cytosol] + 7-beta-OH-gliclazide [extracellular]
   Evidence: PMID 1794262 Closed in the default model.

323. excretion of 7-beta-OH-gliclazide-glucuronide into bile
   ATP [cytosol] + H2O [cytosol] + 7-beta-OH-gliclazide-glucuronide [cytosol] => ADP [cytosol] + H+ [cytosol] + Pi [cytosol] + 7-beta-OH-gliclazide-glucuronide [extracellular]
   Evidence: PMID 1794262 Closed in the default model.

324. glucuronidation of 7-beta-OH-gliclazide-glucuronide in hepatocytes
   UDP-glucuronate + 7-beta-OH-gliclazide => H+ + UDP + 7-beta-OH-gliclazide-glucuronide  (endoplasmic reticulum)
   Evidence: PMID 3984386 Closed in the default model.

325. 7BHGLZGLCitr
   7-beta-OH-gliclazide-glucuronide [endoplasmic reticulum] => 7-beta-OH-gliclazide-glucuronide [cytosol] Closed in the default model.

326. excretion of 7-beta-OH-gliclazide-glucuronide into hepatic vein
   7-beta-OH-gliclazide-glucuronide [cytosol] => 7-beta-OH-gliclazide-glucuronide [extracellular]
   Evidence: PMID 8825191 Closed in the default model.

327. oxidation of gliclazide to 7-beta-OH-gliclazide in hepatocytes, EC 1.14.13.-, 1.14.14.1
   H+ + NADPH + O2 + Gliclazide => H2O + NADP+ + 7-beta-OH-gliclazide  (endoplasmic reticulum)
   Genes: CYP2C9 or CYP2C8 or CYP2C19
   Evidence: PMID 18204476, 1794262, 17517049, 8825191, 3984386 Closed in the default model.

328. 7BHGLZitr
   7-beta-OH-gliclazide [endoplasmic reticulum] => 7-beta-OH-gliclazide [cytosol] Closed in the default model.

329. excretion of 7-beta-OH-gliclazide into hepatic vein
   7-beta-OH-gliclazide [cytosol] => 7-beta-OH-gliclazide [extracellular]
   Evidence: PMID 8825191 Closed in the default model.

330. efflux of acetaminophen by P-gp from the enterocytes into lumen, EC 3.6.3.44
   ATP [cytosol] + H2O [cytosol] + acetaminophen/paracetamol [cytosol] => ADP [cytosol] + H+ [cytosol] + Pi [cytosol] + acetaminophen/paracetamol [extracellular]
   Genes: ABCB1
   Evidence: PMID 16930294, 20955690

331. uptake of acetaminophen by enterocytes
   acetaminophen/paracetamol [extracellular] => acetaminophen/paracetamol [cytosol]
   Evidence: PMID 8165189, 34689 Closed in the default model.

332. ACMPitr
   acetaminophen/paracetamol [cytosol] => acetaminophen/paracetamol [endoplasmic reticulum] Closed in the default model.

333. glucuronidation of acetaminophen in hepatocytes, EC 2.4.1.17
   UDP-glucuronate + acetaminophen/paracetamol => H+ + UDP + Acetaminophen glucuronide  (endoplasmic reticulum)
   Genes: UGT1A6 or UGT1A9 or UGT1A1
   Evidence: PMID 11714888, 11215692 Closed in the default model.

334. ACMPGLUitr
   Acetaminophen glucuronide [endoplasmic reticulum] => Acetaminophen glucuronide [cytosol] Closed in the default model.

335. efflux of acetaminophen-glucuronide-conjugate from enterocytes into portal blood
   ATP [cytosol] + H2O [cytosol] + Acetaminophen glucuronide [cytosol] => ADP [cytosol] + H+ [cytosol] + Pi [cytosol] + Acetaminophen glucuronide [extracellular]
   Genes: ABCC3

336. uptake of acetaminophen-glucuronide-conjugate by the hepatocytes
   ATP [cytosol] + H2O [cytosol] + Acetaminophen glucuronide [extracellular] => ADP [cytosol] + H+ [cytosol] + Pi [cytosol] + Acetaminophen glucuronide [cytosol]
   Genes: ABCC3

337. NAPQIhr
   H+ + NADPH + O2 + acetaminophen/paracetamol => 2 H2O + NADP+ + NAPQI  (endoplasmic reticulum) Closed in the default model.

338. TMACMPhr
   5 H+ + 6 NADPH + O2 + SAM + NAPQI + PAPS => 5 H2O + 6 NADP+ + SAH + thiomethyl-conjugate-acetaminophen + PAP  (endoplasmic reticulum) Closed in the default model.

339. PAPitr
   PAP [endoplasmic reticulum] => PAP [cytosol] Closed in the default model.

340. glucuronidation of thiomethyl-acetaminophen conjugate in hepatocytes
   UDP-glucuronate + thiomethyl-conjugate-acetaminophen => H+ + UDP + glucuronide-thiomethyl-acetaminophen conjugate  (endoplasmic reticulum)
   Evidence: PMID 1026559 Closed in the default model.

341. formation of thiomethyl-sulphoxide-conjugate of acetaminophen in hepatocytes
   H+ + NADPH + O2 + thiomethyl-conjugate-acetaminophen => H2O + NADP+ + thiomethyl-sulphoxide-conjugate-acetaminophen  (endoplasmic reticulum)
   Evidence: PMID 11215692 Closed in the default model.

342. glucuronidation of thiomethyl-sulphoxide-conjugate of acetaminophen in hepatocytes
   UDP-glucuronate + thiomethyl-sulphoxide-conjugate-acetaminophen => H+ + UDP + thiomethyl-sulphoxide-acetaminophen-glucuronide  (endoplasmic reticulum)
   Evidence: PMID 1026559 Closed in the default model.

343. THSACMPitr
   thiomethyl-sulphoxide-conjugate-acetaminophen [endoplasmic reticulum] => thiomethyl-sulphoxide-conjugate-acetaminophen [cytosol] Closed in the default model.

344. TMACMPitr
   thiomethyl-conjugate-acetaminophen [endoplasmic reticulum] => thiomethyl-conjugate-acetaminophen [cytosol] Closed in the default model.

345. uptake of acetaminophen by the hepatocytes
   ATP [cytosol] + H2O [cytosol] + acetaminophen/paracetamol [extracellular] => ADP [cytosol] + H+ [cytosol] + Pi [cytosol] + acetaminophen/paracetamol [cytosol]
   Genes: ABCC3

346. uptake of acetaminophen-glutathione-conjugate into the enterocytes
   acetaminophen-glutathione-conjugate [extracellular] => acetaminophen-glutathione-conjugate [cytosol]
   Evidence: PMID 533560 Closed in the default model.

347. efflux of acetaminophen-glutathione-conjugate from enterocytes into portal blood
   ATP [cytosol] + H2O [cytosol] + acetaminophen-glutathione-conjugate [cytosol] => ADP [cytosol] + H+ [cytosol] + Pi [cytosol] + acetaminophen-glutathione-conjugate [extracellular]
   Genes: ABCC3

348. uptake of acetaminophen-glutathione-conjugate by the hepatocytes
   ATP [cytosol] + H2O [cytosol] + acetaminophen-glutathione-conjugate [extracellular] => ADP [cytosol] + H+ [cytosol] + Pi [cytosol] + acetaminophen-glutathione-conjugate [cytosol]
   Genes: ABCC3

349. ACMPGLUTitr
   acetaminophen-glutathione-conjugate [cytosol] => acetaminophen-glutathione-conjugate [endoplasmic reticulum] Closed in the default model.

350. ACMPGLUTTRsc
   acetaminophen-glutathione-conjugate => glutamate + cysteine-conjugate-acetaminophen + glycine  (endoplasmic reticulum) Closed in the default model.

351. GLYitr
   glycine [endoplasmic reticulum] => glycine [cytosol] Closed in the default model.

352. CYSACMPitr
   cysteine-conjugate-acetaminophen [endoplasmic reticulum] => cysteine-conjugate-acetaminophen [cytosol] Closed in the default model.

353. acetylation of cysteine-conjugate-acetaminophen in hepatocytes
   acetyl-CoA + cysteine-conjugate-acetaminophen => CoA + H+ + acetaminophen-mercapturate-conjugate/N-acetyl-cysteine-acetaminophen  (cytosol)
   Evidence: PMID 11215692 Closed in the default model.

354. efflux of acetaminophen-mercapturate-conjugate from enterocytes into portal blood
   ATP [cytosol] + H2O [cytosol] + acetaminophen-mercapturate-conjugate/N-acetyl-cysteine-acetaminophen [cytosol] => ADP [cytosol] + H+ [cytosol] + Pi [cytosol] + acetaminophen-mercapturate-conjugate/N-acetyl-cysteine-acetaminophen [extracellular]
   Genes: ABCC3

355. uptake of acetaminophen-mercapturate-conjugate by the hepatocytes
   ATP [cytosol] + H2O [cytosol] + acetaminophen-mercapturate-conjugate/N-acetyl-cysteine-acetaminophen [extracellular] => ADP [cytosol] + H+ [cytosol] + Pi [cytosol] + acetaminophen-mercapturate-conjugate/N-acetyl-cysteine-acetaminophen [cytosol]
   Genes: ABCC3

356. efflux of cysteine-conjugate-acetaminophen into hepatic vein
   ATP [cytosol] + H2O [cytosol] + cysteine-conjugate-acetaminophen [cytosol] => ADP [cytosol] + H+ [cytosol] + Pi [cytosol] + cysteine-conjugate-acetaminophen [extracellular]
   Evidence: PMID 1026559, 11215692 Closed in the default model.

357. alternative pathway for formation of AM19 from AM1 in hepatocytes, EC 1.14.13.-, 1.14.14.1
   H+ + NADPH + O2 + AM1 (cyclosporine) => H2O + NADP+ + AM19 (cyclosporine)  (endoplasmic reticulum)
   Genes: CYP3A5 or CYP3A4
   Evidence: PMID 8595701 Closed in the default model.

358. AM19CSitr
   AM19 (cyclosporine) [endoplasmic reticulum] => AM19 (cyclosporine) [cytosol] Closed in the default model.

359. efflux of AM19-cyclosporine into bile
   ATP [cytosol] + H2O [cytosol] + AM19 (cyclosporine) [cytosol] => ADP [cytosol] + H+ [cytosol] + Pi [cytosol] + AM19 (cyclosporine) [extracellular]
   Evidence: PMID 8361996, 8595701, 3276417, 1788988 Closed in the default model.

360. efflux of AM19-cyclosporine into hepatic vein
   AM19 (cyclosporine) [cytosol] => AM19 (cyclosporine) [extracellular]
   Evidence: PMID 8361996, 8595701, 3276417, 1788988 Closed in the default model.

361. oxidation of AM9 to AM19 (cyclosporine) in hepatocytes
   H+ + NADPH + O2 + AM9 (cyclosporine) => H2O + NADP+ + AM19 (cyclosporine)  (endoplasmic reticulum)
   Evidence: PMID 8361996, 2568911, 10503812 Closed in the default model.

362. demethylation of AM1A to AM1A4N in hepatocytes
   H+ + SAH + AM1A (cyclosporine) => SAM + AM1A4N (cyclosporine)  (cytosol)
   Evidence: PMID 8361996, 2568911, 10503812 Closed in the default model.

363. efflux of AM1A4N-cyclosporine into bile
   ATP [cytosol] + H2O [cytosol] + AM1A4N (cyclosporine) [cytosol] => ADP [cytosol] + H+ [cytosol] + Pi [cytosol] + AM1A4N (cyclosporine) [extracellular]
   Evidence: PMID 1788988, 8361996, 8595701, 3276417 Closed in the default model.

364. oxidation of AM1c to AM1Ac in hepatocytes (alternative mechanism)
   O2 + AM1c (cyclosporine) => H+ + H2O + AM1Ac (cyclosporine)  (endoplasmic reticulum)
   Evidence: PMID 8595701, 8361996 Closed in the default model.

365. formation of AM1A-cyclosporine in hepatocytes
   NADPH + O2 + AM1AL (cyclosporine) => H2O + NADP+ + AM1A (cyclosporine)  (endoplasmic reticulum)
   Evidence: PMID 8361996, 2568911, 10503812 Closed in the default model.

366. AM1ACSitr
   AM1A (cyclosporine) [endoplasmic reticulum] => AM1A (cyclosporine) [cytosol] Closed in the default model.

367. efflux of AM1A-cyclosporine into bile
   ATP [cytosol] + H2O [cytosol] + AM1A (cyclosporine) [cytosol] => ADP [cytosol] + H+ [cytosol] + Pi [cytosol] + AM1A (cyclosporine) [extracellular]
   Evidence: PMID 8361996, 8595701, 3276417, 1788988 Closed in the default model.

368. efflux of AM1A (cyclosporine) into portal blood
   AM1A (cyclosporine) [cytosol] => AM1A (cyclosporine) [extracellular]
   Evidence: PMID 8849485, 1389941, 8361996, 8595701 Closed in the default model.

369. formation of AM1AL-cyclosporine in hepatocytes
   NADP+ + AM1 (cyclosporine) => H+ + NADPH + AM1AL (cyclosporine)  (cytosol)
   Evidence: PMID 8361996, 2568911, 10503812 Closed in the default model.

370. efflux of AM1AL-cyclosporine into bile
   ATP [cytosol] + H2O [cytosol] + AM1AL (cyclosporine) [cytosol] => ADP [cytosol] + H+ [cytosol] + Pi [cytosol] + AM1AL (cyclosporine) [extracellular]
   Evidence: PMID 1788988, 8361996, 8595701, 3276417 Closed in the default model.

371. efflux of AM1AL (cyclosporine) into portal blood
   AM1AL (cyclosporine) [cytosol] => AM1AL (cyclosporine) [extracellular]
   Evidence: PMID 8849485, 1389941, 8361996, 8595701 Closed in the default model.

372. AM1ALCSitr
   AM1AL (cyclosporine) [cytosol] => AM1AL (cyclosporine) [endoplasmic reticulum] Closed in the default model.

373. demethylation of AM1c9 to AM1c4N9 in hepatocytes (alternative mechanism)
   H+ + SAH + AM1c9 (cyclosporine) => SAM + AM1c4N9 (cyclosporine)  (cytosol)
   Evidence: PMID 8595701, 8361996 Closed in the default model.

374. efflux of AM1c4N9-cyclosporine into bile
   ATP [cytosol] + H2O [cytosol] + AM1c4N9 (cyclosporine) [cytosol] => ADP [cytosol] + H+ [cytosol] + Pi [cytosol] + AM1c4N9 (cyclosporine) [extracellular]
   Evidence: PMID 1788988, 8361996, 8595701, 3276417 Closed in the default model.

375. oxidation of AM1c to AM1c9 in hepatocytes (alternative mechanism)
   H+ + NADPH + O2 + AM1c (cyclosporine) => H2O + NADP+ + AM1c9 (cyclosporine)  (endoplasmic reticulum)
   Evidence: PMID 8595701, 8361996 Closed in the default model.

376. AM1C9CSitr
   AM1c9 (cyclosporine) [endoplasmic reticulum] => AM1c9 (cyclosporine) [cytosol] Closed in the default model.

377. efflux of AM1c9-cyclosporine into bile
   ATP [cytosol] + H2O [cytosol] + AM1c9 (cyclosporine) [cytosol] => ADP [cytosol] + H+ [cytosol] + Pi [cytosol] + AM1c9 (cyclosporine) [extracellular]
   Evidence: PMID 8361996, 8595701, 3276417, 1788988 Closed in the default model.

378. efflux of AM1c9-cyclosporine into hepatic vein
   AM1c9 (cyclosporine) [cytosol] => AM1c9 (cyclosporine) [extracellular]
   Evidence: PMID 8361996, 8595701, 3276417, 1788988 Closed in the default model.

379. oxidation of cyclosporine to AM1c in hepatocytes
   H+ + NADPH + O2 + cyclosporine => H2O + NADP+ + AM1c (cyclosporine)  (endoplasmic reticulum)
   Evidence: PMID 8361996, 2568911, 10503812 Closed in the default model.

380. glucuronidation of AM1c in hepatocytes
   UDP-glucuronate + AM1c (cyclosporine) => H+ + UDP + AM1c-glucuronide (cyclosporine)  (endoplasmic reticulum)
   Evidence: PMID 8361996 Closed in the default model.

381. AM1CCSitr
   AM1c (cyclosporine) [endoplasmic reticulum] => AM1c (cyclosporine) [cytosol] Closed in the default model.

382. efflux of AM1c-cyclosporine into bile
   ATP [cytosol] + H2O [cytosol] + AM1c (cyclosporine) [cytosol] => ADP [cytosol] + H+ [cytosol] + Pi [cytosol] + AM1c (cyclosporine) [extracellular]
   Evidence: PMID 8361996, 8595701, 3276417, 1788988 Closed in the default model.

383. efflux of AM1c-cyclosporine into hepatic vein
   AM1c (cyclosporine) [cytosol] => AM1c (cyclosporine) [extracellular]
   Evidence: PMID 8361996, 8595701, 3276417, 1788988 Closed in the default model.

384. oxidation of cyclosporine to AM1 in hepatocytes, EC 1.14.13.-, 1.14.14.1
   H+ + NADPH + O2 + cyclosporine => H2O + NADP+ + AM1 (cyclosporine)  (endoplasmic reticulum)
   Genes: CYP3A5 or CYP3A4
   Evidence: PMID 8361996, 2568911, 10503812 Closed in the default model.

385. AM1CSAitr
   AM1 (cyclosporine) [endoplasmic reticulum] => AM1 (cyclosporine) [cytosol] Closed in the default model.

386. efflux of AM1 (cyclosporine) into portal blood
   AM1 (cyclosporine) [cytosol] => AM1 (cyclosporine) [extracellular]
   Evidence: PMID 8849485, 1389941, 8361996, 8595701 Closed in the default model.

387. efflux of AM1-cyclosporine into bile
   ATP [cytosol] + H2O [cytosol] + AM1 (cyclosporine) [cytosol] => ADP [cytosol] + H+ [cytosol] + Pi [cytosol] + AM1 (cyclosporine) [extracellular]
   Evidence: PMID 8361996, 8595701, 3276417, 1788988 Closed in the default model.

388. demethylation of AM9 to AM4N9 in hepatocytes
   H+ + SAH + AM9 (cyclosporine) => SAM + AM4N9 (cyclosporine)  (cytosol)
   Evidence: PMID 8361996, 2568911, 10503812 Closed in the default model.

389. efflux of AM4N9-cyclosporine into hepatic vein
   AM4N9 (cyclosporine) [cytosol] => AM4N9 (cyclosporine) [extracellular]
   Evidence: PMID 8361996, 8595701, 3276417, 1788988 Closed in the default model.

390. efflux of AM4N9-cyclosporine into bile
   ATP [cytosol] + H2O [cytosol] + AM4N9 (cyclosporine) [cytosol] => ADP [cytosol] + H+ [cytosol] + Pi [cytosol] + AM4N9 (cyclosporine) [extracellular]
   Evidence: PMID 8361996, 8595701, 3276417, 1788988 Closed in the default model.

391. oxidation of AM4N to AM4N9 in hepatocytes
   H+ + NADPH + O2 + AM4N (cyclosporine) => H2O + NADP+ + AM4N9 (cyclosporine)  (endoplasmic reticulum)
   Evidence: PMID 8361996, 2568911, 10503812 Closed in the default model.

392. AM4N9CSitr
   AM4N9 (cyclosporine) [endoplasmic reticulum] => AM4N9 (cyclosporine) [cytosol] Closed in the default model.

393. demethylation of cyclosporine to AM4N in hepatocytes
   H+ + SAH + cyclosporine => SAM + AM4N (cyclosporine)  (cytosol)
   Evidence: PMID 8361996, 2568911, 10503812 Closed in the default model.

394. efflux of AM4N-cyclosporine into bile
   ATP [cytosol] + H2O [cytosol] + AM4N (cyclosporine) [cytosol] => ADP [cytosol] + H+ [cytosol] + Pi [cytosol] + AM4N (cyclosporine) [extracellular]
   Evidence: PMID 8361996, 8595701, 3276417, 1788988 Closed in the default model.

395. efflux of AM4N (cyclosporine) into portal blood
   AM4N (cyclosporine) [cytosol] => AM4N (cyclosporine) [extracellular]
   Evidence: PMID 8849485, 1389941, 8361996, 8595701 Closed in the default model.

396. AM4NCSitr
   AM4N (cyclosporine) [cytosol] => AM4N (cyclosporine) [endoplasmic reticulum] Closed in the default model.

397. oxidation of cyclosporine to AM9 in hepatocytes, EC 1.14.13.-, 1.14.14.1
   H+ + NADPH + O2 + cyclosporine => H2O + NADP+ + AM9 (cyclosporine)  (endoplasmic reticulum)
   Genes: CYP3A5 or CYP3A4
   Evidence: PMID 8361996, 2568911, 10503812 Closed in the default model.

398. AM9CSAitr
   AM9 (cyclosporine) [endoplasmic reticulum] => AM9 (cyclosporine) [cytosol] Closed in the default model.

399. efflux of AM9-cyclosporine into bile
   ATP [cytosol] + H2O [cytosol] + AM9 (cyclosporine) [cytosol] => ADP [cytosol] + H+ [cytosol] + Pi [cytosol] + AM9 (cyclosporine) [extracellular]
   Evidence: PMID 8361996, 8595701, 3276417, 1788988 Closed in the default model.

400. efflux of AM9 (cyclosporine) into portal blood
   AM9 (cyclosporine) [cytosol] => AM9 (cyclosporine) [extracellular]
   Evidence: PMID 8849485, 1389941, 8361996, 8595701 Closed in the default model.

401. uptake of atorvastatin by enterocytes by MCT1
   H+ [extracellular] + atorvastatin-acid [extracellular] <=> H+ [cytosol] + atorvastatin-acid [cytosol]
   Genes: SLC16A1
   Evidence: PMID 10751037, 14695265, 9639576

402. efflux of atorvastatin acid by P-gp from the enterocytes into lumen, EC 3.6.3.44
   ATP [cytosol] + H2O [cytosol] + atorvastatin-acid [cytosol] => ADP [cytosol] + H+ [cytosol] + Pi [cytosol] + atorvastatin-acid [extracellular]
   Genes: ABCB1
   Evidence: PMID 10751037, 15616150

403. uptake of atorvastatin by enterocytes
   HCO3- [cytosol] + atorvastatin-acid [extracellular] => HCO3- [extracellular] + atorvastatin-acid [cytosol]
   Genes: SLCO2B1 Closed in the default model.

404. lactonization of atorvastatin in hepatocytes
   ATP + atorvastatin-acid => AMP + PPi + atorvastatin-lactone  (cytosol)
   Evidence: PMID 11038166, 14531725, 11950779 Closed in the default model.

405. conversion of lactone to acid form of atorvastatin in hepatocytes, EC 3.1.1.2
   H2O + atorvastatin-lactone => H+ + atorvastatin-acid  (cytosol)
   Genes: PON3
   Evidence: PMID 11038166, 14531725, 11950779 Closed in the default model.

406. ATVACIDitr
   atorvastatin-acid [cytosol] => atorvastatin-acid [endoplasmic reticulum] Closed in the default model.

407. glucuronidation of atorvastatin to atorvastatin acyl glucuronide (G2) in hepatocytes, EC 2.4.1.17
   UDP-glucuronate + atorvastatin-acid => UDP + atorvastatin-acyl-glucuronide / G2  (endoplasmic reticulum)
   Genes: UGT2B7 or UGT1A1 or UGT1A8 or UGT1A3 or UGT1A4
   Evidence: PMID 17470524 Closed in the default model.

408. spontaneous conversion of glucuronide (G2) to lactone form of atorvastatin
   atorvastatin-acyl-glucuronide / G2 => glucuronate + atorvastatin-lactone  (endoplasmic reticulum)
   Evidence: PMID 17470524 Closed in the default model.

409. glucuronidation of atorvastatin lactone to atorvastain lactone ether glucuronide (G3) in hepatocytes, EC 2.4.1.17
   UDP-glucuronate + atorvastatin-lactone => H+ + UDP + atorvastatin-lactone-ether-glucuronide / G3  (endoplasmic reticulum)
   Genes: UGT2B7 or UGT1A1 or UGT1A8 or UGT1A3 or UGT1A4
   Evidence: PMID 17470524 Closed in the default model.

410. spontaneous conversion of atorvastain lactone ether glucuronide (G3) to atorvastatin-lactone in hepatocytes
   H2O + atorvastatin-lactone-ether-glucuronide / G3 => glucuronate + atorvastatin-lactone  (endoplasmic reticulum)
   Evidence: PMID 17470524 Closed in the default model.

411. glucuronidation of atorvastatin to atorvastatin ether glucuronide (G1) in hepatocytes, EC 2.4.1.17
   2 UDP-glucuronate + atorvastatin-acid => 2 H+ + 2 UDP + atorvastatin-ether-glucuronide -G1  (endoplasmic reticulum)
   Genes: UGT1A9 or UGT1A3 or UGT1A4
   Evidence: PMID 17470524 Closed in the default model.

412. spontaneous conversion of atorvastatin ether glucuronide (G1) to atorvastatin-acid
   2 H2O + atorvastatin-ether-glucuronide -G1 => 2 glucuronate + atorvastatin-acid  (endoplasmic reticulum)
   Evidence: PMID 17470524 Closed in the default model.

413. passive diffusion of atorvastatin lactone into hepatocytes
   atorvastatin-lactone [extracellular] <=> atorvastatin-lactone [cytosol]
   Evidence: PMID 21710988, 14531725

414. efflux of atorvastatin lactone by P-gp from the enterocytes into lumen, EC 3.6.3.44
   ATP [cytosol] + H2O [cytosol] + atorvastatin-lactone [cytosol] => ADP [cytosol] + H+ [cytosol] + Pi [cytosol] + atorvastatin-lactone [extracellular]
   Genes: ABCB1
   Evidence: PMID 15616150

415. uptake of atorvastatin-lactone into hepatocytes
   HCO3- [cytosol] + atorvastatin-lactone [extracellular] => HCO3- [extracellular] + atorvastatin-lactone [cytosol]
   Genes: SLCO1B1 or SLCO2B1 Closed in the default model.

416. ATVLACitr
   atorvastatin-lactone [cytosol] => atorvastatin-lactone [endoplasmic reticulum] Closed in the default model.

417. passive diffusion of atorvastatin into enterocytes
   atorvastatin-acid [extracellular] => atorvastatin-acid [cytosol]
   Evidence: PMID 21710988, 14531725 Closed in the default model.

418. excretion of carboxy-gliclazide into bile
   ATP [cytosol] + H2O [cytosol] + carboxy-gliclazide [cytosol] => ADP [cytosol] + H+ [cytosol] + Pi [cytosol] + carboxy-gliclazide [extracellular]
   Evidence: PMID 1794262 Closed in the default model.

419. oxidation of methyl-hydroxy-gliclazide to carboxy-gliclazide in hepatocytes
   O2 + Methyl-hydroxy-gliclazide => H+ + H2O + carboxy-gliclazide  (endoplasmic reticulum)
   Evidence: PMID 18204476, 1794262, 17517049, 8825191, 3984386 Closed in the default model.

420. CRGLZitr
   carboxy-gliclazide [endoplasmic reticulum] => carboxy-gliclazide [cytosol] Closed in the default model.

421. excretion of carboxy-gliclazide into hepatic vein
   carboxy-gliclazide [cytosol] => carboxy-gliclazide [extracellular]
   Evidence: PMID 8825191 Closed in the default model.

422. hydroxylation of cerivastatin-M1 to M24 in hepatocytes, EC 1.14.14.1, 1.14.13.-
   H+ + NADPH + O2 + cerivastatin-M1 => H2O + NADP+ + cerivastatin-M24  (endoplasmic reticulum)
   Genes: CYP2C8 or CYP3A4
   Evidence: PMID 10976657, 12433802, 9172950, 10976657, 20739906, 9804052, 11129127 Closed in the default model.

Subsystem: Drug metabolism